AGORA2 Escherichia coli 2867750: Arginine and proline metabolism
Organism: Escherichia coli 2867750
44 reactions and 66 genes.

1. 1-Pyrroline-4-hydroxy-2-carboxylate aminohydrolase (decyclizing) (1P4H2CBXLAH), EC 3.5.4.22
   1-Pyrroline-4-hydroxy-2-carboxylate + H2O + H+ <=> 2,5-Dioxopentanoate + Ammonium  (cytosol)
   Genes: EC2867750_RS02130

2. 5-deoxyadenosine nuclosidase (5DOAN)
   5-Deoxyadenosine + H2O => 5-deoxyribose + Adenine  (cytosol)

3. Trans-aconitate methyltransferase (ACONMT), EC 2.1.1.144
   trans-Aconitate + S-Adenosyl-L-methionine => E-3-carboxy-2-pentenedioate 6-methyl ester + S-Adenosyl-L-homocysteine  (cytosol)
   Genes: WP_001707082.1 or EC2867750_RS08955

4. S-Adenosyl-L-methionine:[myelin-basic-protein]-arginine N-omega methyltransferase (MBPAOMT)
   S-Adenosyl-L-methionine + [Myeline basic protein] L-arginine <=> S-Adenosyl-L-homocysteine + H+ + [Myeline basic protein] N(omega)-methyl-L-arginine  (cytosol)
   Genes: WP_000096015.1

5. acetylornithine transaminase (ACOTA), EC 2.6.1.11
   N(2)-acetyl-L-ornithine + 2-Oxoglutarate <=> 2-acetamido-5-oxopentanoate + L-glutamate  (cytosol)
   Genes: 1116031.3.4513_7.peg

6. glutamate 5-kinase (GLU5K), EC 2.7.2.11
   ATP + L-glutamate => ADP + L-Glutamate 5-phosphate  (cytosol)
   Genes: 1116031.3.264.peg

7. Glutamate-5-semialdehyde dehydrogenase, reversible (G5SDr), EC 1.2.1.41
   L-Glutamate 5-phosphate + H+ + NADPH <=> L-Glutamate 5-semialdehyde + NADP+ + phosphate  (cytosol)
   Genes: 1116031.3.265.peg

8. ornithine transacetylase (ORNTAC), EC 2.3.1.35
   N(2)-acetyl-L-ornithine + L-glutamate <=> N-acetyl-L-glutamate(2-) + Ornithine  (cytosol)
   Genes: 1116031.3.4512_17.peg

9. acetylglutamate kinase (ACGK), EC 2.7.2.8
   N-acetyl-L-glutamate(2-) + ATP => N-acetyl-L-gamma-glutamyl phosphate(3-) + ADP  (cytosol)
   Genes: (WP_001295507.1 or EC2867750_RS22990) or (WP_001295507.1 or EC2867750_RS22990)

10. L-Arginine:glycine amidinotransferase (ARGAMDTR)
   4-Aminobutanoate + L-arginine <=> 4-Guanidinobutanoate + Ornithine  (cytosol)
   Genes: WP_001389213.1 or EC2867750_RS00020 or EC2867750_RS04480 or EC2867750_RS22930

11. 4-Guanidinobutanoate amidinohydrolase (4GBTAH)
   4-Guanidinobutanoate + H2O <=> 4-Aminobutanoate + Urea  (cytosol)
   Genes: EC2867750_RS01725 or WP_001299008.1

12. Adenosylmethionine Decarboxylase (ADMDC), EC 4.1.1.50
   S-Adenosyl-L-methionine + H+ => S-Adenosylmethioninamine + CO2  (cytosol)
   Genes: EC2867750_RS00595

13. allophanate hydrolase (ALPHNH), EC 3.5.1.54
   Allophanate + H2O + 3 H+ => 2 CO2 + 2 Ammonium  (cytosol)
   Genes: EC2867750_RS03615 and EC2867750_RS03620

14. amidase (AMID), EC 3.5.1.4
   4-Guanidinobutanamide + H2O => 4-Guanidinobutanoate + Ammonium  (cytosol)
   Genes: EC2867750_RS01240

15. amidase (AMID2), EC 3.5.1.4
   H2O + 2-Phenylacetamide => Ammonium + phenylacetate  (cytosol)
   Genes: EC2867750_RS01240

16. amidase (AMID4), EC 3.5.1.4
   Acetamide + H2O => Acetate + Ammonium  (cytosol)
   Genes: EC2867750_RS01240

17. amidase (AMID5), EC 3.5.1.4
   Acrylamide + H2O => acrylate + Ammonium  (cytosol)
   Genes: EC2867750_RS01240

18. arginine decarboxylase (ARGDC), EC 4.1.1.19
   L-arginine + H+ => agmatinium(2+) + CO2  (cytosol)
   Genes: EC2867750_RS23745 or EC2867750_RS17315 or (WP_032271293.1 or WP_000978647.1)

19. agmatinase (AGMT), EC 3.5.3.11
   agmatinium(2+) + H2O => Putrescine + Urea  (cytosol)
   Genes: EC2867750_RS17305 or WP_000105566.1

20. Spermidine:putrescine 4-aminobutyltransferase (PSCNABT)
   Putrescine + Spermidine <=> trimethylenediaminium + Homospermidine  (cytosol)
   Genes: WP_001356125.1 or EC2867750_RS22885

21. Putrescine:putrescine 4-aminobutyltransferase (ammonia-forming) (PTRCABT)
   2 Putrescine <=> Homospermidine + Ammonium  (cytosol)
   Genes: WP_001356125.1 or EC2867750_RS22885

22. Putrescine Transaminase (PTRCTA), EC 2.6.1.29
   2-Oxoglutarate + Putrescine => 4-Aminobutanal + L-glutamate  (cytosol)
   Genes: EC2867750_RS18285 or WP_032271303.1

23. Arginine racemase (ARGR)
   L-arginine <=> D-arginine  (cytosol)
   Genes: EC2867750_RS22340 or EC2867750_RS13675

24. Arginine succinyltransferase (AST), EC 2.3.1.109
   L-arginine + Succinyl-CoA => CoA + H+ + N2-Succinyl-L-arginine  (cytosol)
   Genes: WP_001707122.1 or EC2867750_RS10220

25. Succinylarginine dihydrolase (SADH), EC 2.6.1.69
   2 H2O + 2 H+ + N2-Succinyl-L-arginine => CO2 + 2 Ammonium + N2-Succinyl-L-ornithine  (cytosol)
   Genes: EC2867750_RS10210 or WP_000995012.1

26. Succinylornithine transaminase (SOTA), EC 2.6.1.81
   2-Oxoglutarate + N2-Succinyl-L-ornithine => L-glutamate + N2-Succinyl-L-glutamate 5-semialdehyde  (cytosol)
   Genes: EC2867750_RS10225

27. Succinylglutamic semialdehyde dehydrogenase (SGSAD), EC 1.2.1.71
   H2O + NAD+ + N2-Succinyl-L-glutamate 5-semialdehyde => 2 H+ + NADH + N2-Succinyl-L-glutamate  (cytosol)
   Genes: EC2867750_RS10215

28. Succinylglutamate desuccinylase (SGDS), EC 3.5.1.96
   H2O + N2-Succinyl-L-glutamate => L-glutamate + Succinate  (cytosol)
   Genes: (EC2867750_RS10205 or WP_001387969.1) or (WP_001387969.1 or EC2867750_RS10205)

29. Carbamate kinase (CBMK)
   ATP + CO2 + Ammonium => ADP + Carbamoyl phosphate + 2 H+  (cytosol)
   Genes: WP_000661649.1 or EC2867750_RS01635 or WP_000855388.1 or EC2867750_RS02680

30. N-acetylornithine carbamoyltransferase (ACOCT), EC 2.1.3.9
   N(2)-acetyl-L-ornithine + Carbamoyl phosphate => N-Acetyl-L-citrulline + phosphate  (cytosol)
   Genes: EC2867750_RS14500 or EC2867750_RS17260 or WP_000087280.1 or WP_000098614.1

31. Creatinine iminohydrolase (CRTNIH)
   creatinine + H2O + H+ <=> N-Methylhydantoin + Ammonium  (cytosol)
   Genes: WP_001416221.1 or EC2867750_RS06995

32. L-Erythro-4-Hydroxyglutamate:2-Oxoglutarate Aminotransferase (EHGLAT), EC 2.6.1.1
   2-Oxoglutarate + erythro-4-hydroxy-L-glutamate(1-) => 4-hydroxy-2-oxoglutarate(2-) + L-glutamate  (cytosol)
   Genes: WP_000462687.1 or EC2867750_RS05080

33. 2-dehydro-3-deoxy-phosphogluconate aldolase (DDPGA), EC 4.1.2.14
   4-hydroxy-2-oxoglutarate(2-) <=> glyoxylate + Pyruvate  (cytosol)
   Genes: ((EC2867750_RS17270 or EC2867750_RS10795) and EC2867750_RS10795) or (EC2867750_RS17270 or EC2867750_RS10795)

34. gamma-glutamyl-gamma aminobutyric acid dehydrogenase (GGGABADr), EC 1.2.1.-
   gamma-glutamyl-gamma-butyraldehyde + H2O + NADP+ <=> gamma-glutamyl-gamma aminobutyric acid + 2 H+ + NADPH  (cytosol)
   Genes: EC2867750_RS07130 or (WP_001375360.1 or WP_001289162.1 or EC2867750_RS20080)

35. Gamma-glutamyl-gamma aminobutyric acid dehydrogenase, NAD (GGGABARr), EC 1.2.1.-
   gamma-glutamyl-gamma-butyraldehyde + H2O + NAD+ <=> gamma-glutamyl-gamma aminobutyric acid + 2 H+ + NADH  (cytosol)
   Genes: EC2867750_RS07130 or (WP_001375360.1 or EC2867750_RS20080 or WP_001289162.1)

36. methylthioadenosine nucleosidase (MTAN), EC 3.2.2.16
   5-Methylthioadenosine + H2O => 5-Methylthio-D-ribose + Adenine  (cytosol)
   Genes: EC2867750_RS00795 and EC2867750_RS00795

37. L-ProlineNADP+ 5-oxidoreductase (P5CRyr), EC 1.5.1.2
   NADP+ + L-proline <=> 1-Pyrroline-5-carboxylate + 2 H+ + NADPH  (cytosol)
   Genes: WP_001295331.1 or EC2867750_RS01985

38. L-ProlineNAD+ 5-Oxidoreductase (PRO1x), EC 1.5.1.2, 1.5.99.8
   NAD+ + L-proline => 1-Pyrroline-5-carboxylate + 2 H+ + NADH  (cytosol)
   Genes: EC2867750_RS01985 or WP_001295331.1

39. Proline Dehydrogenase (PROD2), EC 1.5.-.-, 1.5.99.8
   FAD + L-proline => 1-Pyrroline-5-carboxylate + FADH2 + H+  (cytosol)
   Genes: EC2867750_RS05535

40. Proline dehydrogenase (trans-4-Hydroxy-L-proline) (PROD3), EC 1.5.99.8
   trans-4-hydroxy-L-proline + FAD <=> L-1-Pyrroline-3-hydroxy-5-carboxylate + FADH2 + H+  (cytosol)
   Genes: EC2867750_RS05535

41. Glutathionylspermidine amidase (GSPMDA), EC 3.5.1.78
   Glutathionylspermidine + H2O => Reduced glutathione + Spermidine  (cytosol)
   Genes: EC2867750_RS07880

42. Glutathionylspermidine synthetase (GSPMDS), EC 6.3.1.8
   ATP + Reduced glutathione + Spermidine => ADP + Glutathionylspermidine + H+ + phosphate  (cytosol)
   Genes: WP_001390906.1 or EC2867750_RS07880

43. Spermidine acetyltransferase (SPMDAT1), EC 2.3.1.57
   Acetyl-CoA + Spermidine => N(1)-acetylspermidinium(2+) + CoA + H+  (cytosol)
   Genes: WP_001138584.1 or EC2867750_RS09370

44. Spermidine acetyltransferase (N8) (SPMDAT2), EC 2.3.1.57, 2.6.1.29
   Acetyl-CoA + Spermidine => CoA + H+ + N(8)-acetylspermidinium(2+)  (cytosol)
   Genes: EC2867750_RS09370 or WP_001138584.1